A KEGG organism pathway
Organism: Thiorhodovibrio litoralis (Prokaryotes > Bacteria > other Gammaproteobacteria > Thiorhodovibrio) (part 2 of 7)
The steps and any description are KEGG's general ones. This genome's genes are matched to them by orthology.

[Reaction sequence 9]
6. Glutaryl-[acp] methyl ester <=> 3-Ketopimeloyl-[acp] methyl ester. Glutaryl-[acp] methyl ester + Malonyl-[acyl-carrier protein] <=> 3-Ketopimeloyl-[acp] methyl ester + CO2 + Acyl-carrier protein (R10119, EC 2.3.1.179). Catalysed by 3-oxoacyl-[acyl-carrier-protein] synthase II: fabF.
7. 3-Ketopimeloyl-[acp] methyl ester <=> 3-Hydroxypimeloyl-[acp] methyl ester. 3-Ketopimeloyl-[acp] methyl ester + NADPH + H+ <=> 3-Hydroxypimeloyl-[acp] methyl ester + NADP+ (R10120, EC 1.1.1.100). Catalysed by 3-oxoacyl-[acyl-carrier protein] reductase: fabG_2, fabG_3.
8. 3-Hydroxypimeloyl-[acp] methyl ester <=> Enoylpimeloyl-[acp] methyl ester. 3-Hydroxypimeloyl-[acp] methyl ester <=> Enoylpimeloyl-[acp] methyl ester + H2O (R10121, EC 4.2.1.59). Catalysed by 3-hydroxyacyl-[acyl-carrier-protein] dehydratase: fabZ.
9. Enoylpimeloyl-[acp] methyl ester <=> Pimeloyl-[acyl-carrier protein] methyl ester. Enoylpimeloyl-[acp] methyl ester + NADPH + H+ <=> Pimeloyl-[acyl-carrier protein] methyl ester + NADP+ (R10122, EC 1.3.1.10). Catalysed by enoyl-[acyl-carrier protein] reductase I: fabI.
10. Pimeloyl-[acyl-carrier protein] methyl ester <=> Pimeloyl-[acyl-carrier protein]. Pimeloyl-[acyl-carrier protein] methyl ester + H2O <=> Pimeloyl-[acyl-carrier protein] + Methanol (R09725, EC 3.1.1.85). Catalysed by pimeloyl-[acyl-carrier protein] methyl ester esterase: bioH (Thiosp_01558).

[Reaction sequence 10]
1. GTP <=> 2,5-Diamino-6-(5-phospho-D-ribosylamino)pyrimidin-4(3H)-one. GTP + 4 H2O <=> Formate + 2,5-Diamino-6-(5-phospho-D-ribosylamino)pyrimidin-4(3H)-one + 2 Orthophosphate (R00425, EC 3.5.4.25). Catalysed by 3,4-dihydroxy 2-butanone 4-phosphate synthase / GTP cyclohydrolase II: ribBA (Thiosp_00009).
2. 2,5-Diamino-6-(5-phospho-D-ribosylamino)pyrimidin-4(3H)-one <=> 5-Amino-6-(5'-phosphoribosylamino)uracil. 2,5-Diamino-6-(5-phospho-D-ribosylamino)pyrimidin-4(3H)-one + H2O <=> 5-Amino-6-(5'-phosphoribosylamino)uracil + Ammonia (R03459, EC 3.5.4.26). Catalysed by diaminohydroxyphosphoribosylaminopyrimidine deaminase / 5-amino-6-(5-phosphoribosylamino)uracil reductase: ribD_2 (Thiosp_02578).
3. 5-Amino-6-(5'-phosphoribosylamino)uracil <=> 5-Amino-6-(5'-phospho-D-ribitylamino)uracil. 5-Amino-6-(5'-phospho-D-ribitylamino)uracil + NADP+ <=> 5-Amino-6-(5'-phosphoribosylamino)uracil + NADPH + H+ (R03458, EC 1.1.1.193). Catalysed by diaminohydroxyphosphoribosylaminopyrimidine deaminase / 5-amino-6-(5-phosphoribosylamino)uracil reductase: ribD_2.
4. 5-Amino-6-(5'-phospho-D-ribitylamino)uracil <=> 5-Amino-6-(1-D-ribitylamino)uracil. 5-Amino-6-(5'-phospho-D-ribitylamino)uracil + H2O <=> 5-Amino-6-(1-D-ribitylamino)uracil + Orthophosphate (R07280, EC 3.1.3.104). Catalysed by FMN hydrolase / 5-amino-6-(5-phospho-D-ribitylamino)uracil phosphatase: yigB (Thiosp_01072).
5. New starting compound: D-Ribulose 5-phosphate <=> L-3,4-Dihydroxybutan-2-one 4-phosphate. D-Ribulose 5-phosphate <=> L-3,4-Dihydroxybutan-2-one 4-phosphate + Formate (R07281, EC 4.1.99.12). Catalysed by 3,4-dihydroxy 2-butanone 4-phosphate synthase / GTP cyclohydrolase II: ribBA.
6. 5-Amino-6-(1-D-ribitylamino)uracil + L-3,4-Dihydroxybutan-2-one 4-phosphate <=> 6,7-Dimethyl-8-(D-ribityl)lumazine. 5-Amino-6-(1-D-ribitylamino)uracil + L-3,4-Dihydroxybutan-2-one 4-phosphate <=> 6,7-Dimethyl-8-(D-ribityl)lumazine + 2 H2O + Orthophosphate (R04457, EC 2.5.1.78). Catalysed by 6,7-dimethyl-8-ribityllumazine synthase: ribH (Thiosp_00008).
7. 6,7-Dimethyl-8-(D-ribityl)lumazine <=> Riboflavin. 2 6,7-Dimethyl-8-(D-ribityl)lumazine <=> Riboflavin + 5-Amino-6-(1-D-ribitylamino)uracil (R00066, EC 2.5.1.9). Catalysed by riboflavin synthase: ribE (Thiosp_00010).
8. Riboflavin <=> FMN. ATP + Riboflavin <=> ADP + FMN (R00549, EC 2.7.1.26). Catalysed by riboflavin kinase / FMN adenylyltransferase: ribF (Thiosp_00730).
9. FMN <=> FAD. ATP + FMN <=> Diphosphate + FAD (R00161, EC 2.7.7.2). Catalysed by riboflavin kinase / FMN adenylyltransferase: ribF.

[Reaction sequence 11]
1. Oxaloacetate <=> Phosphoenolpyruvate. GTP + Oxaloacetate <=> GDP + Phosphoenolpyruvate + CO2 (R00431, EC 4.1.1.32). Catalysed by phosphoenolpyruvate carboxykinase (GTP): pckG (Thiosp_04651). Alternatively: ITP + Oxaloacetate <=> IDP + Phosphoenolpyruvate + CO2 (R00726, EC 4.1.1.32). Catalysed by phosphoenolpyruvate carboxykinase (GTP): pckG.
2. Phosphoenolpyruvate <=> 2-Phospho-D-glycerate. Reaction R00658 (eno), as in step 9 of reaction sequence 7.
3. 2-Phospho-D-glycerate <=> 3-Phospho-D-glycerate. Reaction R01518 (gpmI), as in step 8 of reaction sequence 7.
4. 3-Phospho-D-glycerate <=> 3-Phospho-D-glyceroyl phosphate. Reaction R01512 (pgk), as in step 2 of reaction sequence 2.
5. 3-Phospho-D-glyceroyl phosphate <=> D-Glyceraldehyde 3-phosphate. Reaction R01061 (gapA), as in step 3 of reaction sequence 2.
6. D-Glyceraldehyde 3-phosphate <=> Glycerone phosphate. Reaction R01015 (tpiA), as in step 4 of reaction sequence 2.
7. Glycerone phosphate + D-Glyceraldehyde 3-phosphate <=> D-Fructose 1,6-bisphosphate. Reaction R01068 (fda), as in step 5 of reaction sequence 2.
8. D-Fructose 1,6-bisphosphate <=> D-Fructose 6-phosphate. Reaction R00762 (fbp), as in step 6 of reaction sequence 2.

[Reaction sequence 12]
1. D-Glyceraldehyde 3-phosphate + Pyruvate <=> 1-Deoxy-D-xylulose 5-phosphate. Pyruvate + D-Glyceraldehyde 3-phosphate <=> 1-Deoxy-D-xylulose 5-phosphate + CO2 (R05636, EC 2.2.1.7). Catalysed by 1-deoxy-D-xylulose-5-phosphate synthase: dxs (Thiosp_01363).
2. 1-Deoxy-D-xylulose 5-phosphate <=> 2-C-Methyl-D-erythritol 4-phosphate. 2-C-Methyl-D-erythritol 4-phosphate + NADP+ <=> 1-Deoxy-D-xylulose 5-phosphate + NADPH + H+ (R05688, EC 1.1.1.267). Catalysed by 1-deoxy-D-xylulose-5-phosphate reductoisomerase: dxr (Thiosp_00655).
3. 2-C-Methyl-D-erythritol 4-phosphate <=> 4-(Cytidine 5'-diphospho)-2-C-methyl-D-erythritol. 2-C-Methyl-D-erythritol 4-phosphate + CTP <=> 4-(Cytidine 5'-diphospho)-2-C-methyl-D-erythritol + Diphosphate (R05633, EC 2.7.7.60). Catalysed by 2-C-methyl-D-erythritol 4-phosphate cytidylyltransferase: ispD (Thiosp_02309).
4. 4-(Cytidine 5'-diphospho)-2-C-methyl-D-erythritol <=> 2-Phospho-4-(cytidine 5'-diphospho)-2-C-methyl-D-erythritol. 4-(Cytidine 5'-diphospho)-2-C-methyl-D-erythritol + ATP <=> 2-Phospho-4-(cytidine 5'-diphospho)-2-C-methyl-D-erythritol + ADP (R05634, EC 2.7.1.148). Catalysed by 4-diphosphocytidyl-2-C-methyl-D-erythritol kinase: ispE (Thiosp_03448).
5. 2-Phospho-4-(cytidine 5'-diphospho)-2-C-methyl-D-erythritol <=> 2-C-Methyl-D-erythritol 2,4-cyclodiphosphate. 2-Phospho-4-(cytidine 5'-diphospho)-2-C-methyl-D-erythritol <=> 2-C-Methyl-D-erythritol 2,4-cyclodiphosphate + CMP (R05637, EC 4.6.1.12). Catalysed by 2-C-methyl-D-erythritol 2,4-cyclodiphosphate synthase: ispF (Thiosp_02310).
6. 2-C-Methyl-D-erythritol 2,4-cyclodiphosphate <=> 1-Hydroxy-2-methyl-2-butenyl 4-diphosphate. 2-C-Methyl-D-erythritol 2,4-cyclodiphosphate + 2 Reduced ferredoxin <=> 1-Hydroxy-2-methyl-2-butenyl 4-diphosphate + H2O + 2 Oxidized ferredoxin (R08689, EC 1.17.7.1). Catalysed by (E)-4-hydroxy-3-methylbut-2-enyl-diphosphate synthase: ispG (Thiosp_00108). Alternatively: 1-Hydroxy-2-methyl-2-butenyl 4-diphosphate + H2O + Oxidized flavodoxin <=> 2-C-Methyl-D-erythritol 2,4-cyclodiphosphate + Reduced flavodoxin (R10859, EC 1.17.7.3). Catalysed by (E)-4-hydroxy-3-methylbut-2-enyl-diphosphate synthase: ispG.
7. 1-Hydroxy-2-methyl-2-butenyl 4-diphosphate <=> Isopentenyl diphosphate. 1-Hydroxy-2-methyl-2-butenyl 4-diphosphate + 2 Reduced ferredoxin + 2 H+ <=> Isopentenyl diphosphate + 2 Oxidized ferredoxin + H2O (R05884, EC 1.17.7.4). Catalysed by 4-hydroxy-3-methylbut-2-en-1-yl diphosphate reductase: ispH (Thiosp_00835).
8. Isopentenyl diphosphate <=> Dimethylallyl diphosphate (R01123, EC 5.3.3.2). Catalysed by isopentenyl-diphosphate Delta-isomerase: idi (Thiosp_03567).

[Reaction sequence 13]
1. ADP <=> dADP. dADP + Thioredoxin disulfide + H2O <=> Thioredoxin + ADP (R02017, EC 1.17.4.1). Catalysed by ribonucleoside-diphosphate reductase alpha chain: nrdA (Thiosp_03876); ribonucleoside-diphosphate reductase beta chain: nrdB (Thiosp_03878).
2. dADP <=> dATP. ATP + dADP <=> ADP + dATP (R01137, EC 2.7.4.6). Catalysed by nucleoside-diphosphate kinase: ndk (Thiosp_04214).
3. New starting compound: GDP <=> dGDP. dGDP + Thioredoxin disulfide + H2O <=> GDP + Thioredoxin (R02019, EC 1.17.4.1). Catalysed by ribonucleoside-diphosphate reductase alpha chain: nrdA; ribonucleoside-diphosphate reductase beta chain: nrdB.
4. dGDP <=> dGTP. ATP + dGDP <=> ADP + dGTP (R01857, EC 2.7.4.6). Catalysed by nucleoside-diphosphate kinase: ndk.
5. New starting compound: CDP <=> dCDP. dCDP + Thioredoxin disulfide + H2O <=> Thioredoxin + CDP (R02024, EC 1.17.4.1). Catalysed by ribonucleoside-diphosphate reductase alpha chain: nrdA; ribonucleoside-diphosphate reductase beta chain: nrdB.
6. dCDP <=> dCTP. ATP + dCDP <=> ADP + dCTP (R02326, EC 2.7.4.6). Catalysed by nucleoside-diphosphate kinase: ndk.
7. New starting compound: UDP <=> dUDP. dUDP + Thioredoxin disulfide + H2O <=> Thioredoxin + UDP (R02018, EC 1.17.4.1). Catalysed by ribonucleoside-diphosphate reductase alpha chain: nrdA; ribonucleoside-diphosphate reductase beta chain: nrdB.
8. dUDP <=> dUTP. ATP + dUDP <=> ADP + dUTP (R02331, EC 2.7.4.6). Catalysed by nucleoside-diphosphate kinase: ndk.

[Reaction sequence 14]
1. L-Glutamyl-tRNA(Glu) <=> (S)-4-Amino-5-oxopentanoate. L-Glutamyl-tRNA(Glu) + NADPH + H+ <=> (S)-4-Amino-5-oxopentanoate + tRNA(Glu) + NADP+ (R04109, EC 1.2.1.70). Catalysed by glutamyl-tRNA reductase: hemA (Thiosp_03450).
2. (S)-4-Amino-5-oxopentanoate <=> 5-Aminolevulinate. 5-Aminolevulinate <=> (S)-4-Amino-5-oxopentanoate (R02272, EC 5.4.3.8). Catalysed by glutamate-1-semialdehyde 2,1-aminomutase: hemL (Thiosp_01371).
3. 5-Aminolevulinate <=> Porphobilinogen. 2 5-Aminolevulinate <=> Porphobilinogen + 2 H2O (R00036, EC 4.2.1.24). Catalysed by porphobilinogen synthase: hemB (Thiosp_02790).
4. Porphobilinogen <=> Hydroxymethylbilane. 4 Porphobilinogen + H2O <=> Hydroxymethylbilane + 4 Ammonia (R00084, EC 2.5.1.61). Catalysed by hydroxymethylbilane synthase: hemC (Thiosp_02856).
5. Hydroxymethylbilane <=> Uroporphyrinogen III. Hydroxymethylbilane <=> Uroporphyrinogen III + H2O (R03165, EC 4.2.1.75). Catalysed by uroporphyrinogen-III synthase: hemD_1 (Thiosp_01692), hemD_2 (Thiosp_02857).
6. Uroporphyrinogen III <=> Precorrin 2. 2 S-Adenosyl-L-methionine + Uroporphyrinogen III <=> 2 S-Adenosyl-L-homocysteine + Precorrin 2 (R03194, EC 2.1.1.107). Catalysed by uroporphyrin-III C-methyltransferase / precorrin-2 dehydrogenase / sirohydrochlorin ferrochelatase: cysG (Thiosp_03276).
7. Precorrin 2 <=> Sirohydrochlorin. Precorrin 2 + NAD+ <=> Sirohydrochlorin + NADH + H+ (R03947, EC 1.3.1.76). Catalysed by uroporphyrin-III C-methyltransferase / precorrin-2 dehydrogenase / sirohydrochlorin ferrochelatase: cysG.
8. Sirohydrochlorin <=> Siroheme. Siroheme + 2 H+ <=> Fe2+ + Sirohydrochlorin (R02864, EC 4.99.1.4). Catalysed by uroporphyrin-III C-methyltransferase / precorrin-2 dehydrogenase / sirohydrochlorin ferrochelatase: cysG.

[Reaction sequence 15]
1. Phosphoenolpyruvate + D-Erythrose 4-phosphate <=> 2-Dehydro-3-deoxy-D-arabino-heptonate 7-phosphate. Phosphoenolpyruvate + D-Erythrose 4-phosphate + H2O <=> 2-Dehydro-3-deoxy-D-arabino-heptonate 7-phosphate + Orthophosphate (R01826, EC 2.5.1.54). Catalysed by 3-deoxy-7-phosphoheptulonate synthase: aroF (Thiosp_00122), aroG (Thiosp_01123).
2. 2-Dehydro-3-deoxy-D-arabino-heptonate 7-phosphate <=> 3-Dehydroquinate. 2-Dehydro-3-deoxy-D-arabino-heptonate 7-phosphate <=> 3-Dehydroquinate + Orthophosphate (R03083, EC 4.2.3.4). Catalysed by 3-dehydroquinate synthase: aroB (Thiosp_03024).
3. 3-Dehydroquinate <=> 3-Dehydroshikimate. 3-Dehydroquinate <=> 3-Dehydroshikimate + H2O (R03084, EC 4.2.1.10). Catalysed by 3-dehydroquinate dehydratase II: aroQ (Thiosp_01174).
4. 3-Dehydroshikimate <=> Shikimate. Shikimate + NADP+ <=> 3-Dehydroshikimate + NADPH + H+ (R02413, EC 1.1.1.25). Catalysed by shikimate dehydrogenase: aroE (Thiosp_02789).
5. Shikimate <=> Shikimate 3-phosphate. ATP + Shikimate <=> ADP + Shikimate 3-phosphate (R02412, EC 2.7.1.71). Catalysed by shikimate kinase: aroK (Thiosp_03025).
6. Shikimate 3-phosphate <=> 5-O-(1-Carboxyvinyl)-3-phosphoshikimate. Phosphoenolpyruvate + Shikimate 3-phosphate <=> Orthophosphate + 5-O-(1-Carboxyvinyl)-3-phosphoshikimate (R03460, EC 2.5.1.19). Catalysed by 3-phosphoshikimate 1-carboxyvinyltransferase: aroA (Thiosp_01536).
7. 5-O-(1-Carboxyvinyl)-3-phosphoshikimate <=> Chorismate. 5-O-(1-Carboxyvinyl)-3-phosphoshikimate <=> Chorismate + Orthophosphate (R01714, EC 4.2.3.5). Catalysed by chorismate synthase: aroC (Thiosp_01198).

[Reaction sequence 16]
1. Oxaloacetate + Acetyl-CoA <=> Citrate. Citrate + CoA <=> Acetyl-CoA + H2O + Oxaloacetate (R00351, EC 2.3.3.1, 2.3.3.5). Catalysed by citrate synthase: gltA2 (Thiosp_00079), gltA (Thiosp_03328); 2-methylcitrate synthase: prpC (Thiosp_00681).
2. Citrate <=> Isocitrate. Citrate <=> cis-Aconitate + H2O (R01325, EC 4.2.1.3). Catalysed by aconitate hydratase A / 2-methylisocitrate dehydratase: acnA (Thiosp_01407). Then: Isocitrate <=> cis-Aconitate + H2O (R01900, EC 4.2.1.3). Catalysed by aconitate hydratase A / 2-methylisocitrate dehydratase: acnA. Alternatively: Citrate <=> Isocitrate (R01324, EC 4.2.1.3). Catalysed by aconitate hydratase A / 2-methylisocitrate dehydratase: acnA.
3. Isocitrate <=> 2-Oxoglutarate. Isocitrate + NADP+ <=> Oxalosuccinate + NADPH + H+ (R01899, EC 1.1.1.42). Catalysed by isocitrate dehydrogenase: icd (Thiosp_03395). Then: Oxalosuccinate <=> 2-Oxoglutarate + CO2 (R00268, EC 1.1.1.42). Catalysed by isocitrate dehydrogenase: icd. Alternatively: Isocitrate + NADP+ <=> 2-Oxoglutarate + CO2 + NADPH + H+ (R00267, EC 1.1.1.42). Catalysed by isocitrate dehydrogenase: icd.

[Reaction sequence 17]
1. D-Fructose 6-phosphate <=> D-Glucosamine 6-phosphate. L-Glutamine + D-Fructose 6-phosphate <=> L-Glutamate + D-Glucosamine 6-phosphate (R00768, EC 2.6.1.16). Catalysed by glutamine---fructose-6-phosphate transaminase (isomerizing): glmS (Thiosp_02846).
2. D-Glucosamine 6-phosphate <=> alpha-D-Glucosamine 1-phosphate. alpha-D-Glucosamine 1-phosphate <=> D-Glucosamine 6-phosphate (R02060, EC 5.4.2.10). Catalysed by phosphoglucosamine mutase: glmM_1 (Thiosp_02359).
3. alpha-D-Glucosamine 1-phosphate <=> N-Acetyl-alpha-D-glucosamine 1-phosphate. Acetyl-CoA + alpha-D-Glucosamine 1-phosphate <=> CoA + N-Acetyl-alpha-D-glucosamine 1-phosphate (R05332, EC 2.3.1.157). Catalysed by bifunctional UDP-N-acetylglucosamine pyrophosphorylase / glucosamine-1-phosphate N-acetyltransferase: glmU (Thiosp_02845).
4. N-Acetyl-alpha-D-glucosamine 1-phosphate <=> UDP-N-acetyl-alpha-D-glucosamine. UTP + N-Acetyl-alpha-D-glucosamine 1-phosphate <=> Diphosphate + UDP-N-acetyl-alpha-D-glucosamine (R00416, EC 2.7.7.23). Catalysed by bifunctional UDP-N-acetylglucosamine pyrophosphorylase / glucosamine-1-phosphate N-acetyltransferase: glmU.
5. UDP-N-acetyl-alpha-D-glucosamine <=> UDP-N-acetyl-3-(1-carboxyvinyl)-D-glucosamine. Phosphoenolpyruvate + UDP-N-acetyl-alpha-D-glucosamine <=> UDP-N-acetyl-3-(1-carboxyvinyl)-D-glucosamine + Orthophosphate (R00660, EC 2.5.1.7). Catalysed by UDP-N-acetylglucosamine 1-carboxyvinyltransferase: murAA (Thiosp_00565), murA (Thiosp_04340).
6. UDP-N-acetyl-3-(1-carboxyvinyl)-D-glucosamine <=> UDP-N-acetylmuramate. UDP-N-acetylmuramate + NAD+ <=> UDP-N-acetyl-3-(1-carboxyvinyl)-D-glucosamine + NADH + H+ (R03191, EC 1.3.1.98). Catalysed by UDP-N-acetylmuramate dehydrogenase: murB_1 (Thiosp_00566), murB_2 (Thiosp_04637). Alternatively: UDP-N-acetylmuramate + NADP+ <=> UDP-N-acetyl-3-(1-carboxyvinyl)-D-glucosamine + NADPH + H+ (R03192, EC 1.3.1.98). Catalysed by UDP-N-acetylmuramate dehydrogenase: murB_1, murB_2.

[Reaction sequence 18]
1. Chorismate <=> Anthranilate. Chorismate + Ammonia <=> Anthranilate + Pyruvate + H2O (R00985, EC 4.1.3.27). Catalysed by anthranilate synthase component I: trpE (Thiosp_03734); anthranilate synthase component II: trpG (Thiosp_03726). Alternatively: Chorismate + L-Glutamine <=> Anthranilate + Pyruvate + L-Glutamate (R00986, EC 4.1.3.27). Catalysed by anthranilate synthase component I: trpE; anthranilate synthase component II: trpG.
2. Anthranilate <=> N-(5-Phospho-D-ribosyl)anthranilate. N-(5-Phospho-D-ribosyl)anthranilate + Diphosphate <=> Anthranilate + 5-Phospho-alpha-D-ribose 1-diphosphate (R01073, EC 2.4.2.18). Catalysed by anthranilate phosphoribosyltransferase: trpD_2 (Thiosp_03725).
3. N-(5-Phospho-D-ribosyl)anthranilate <=> 1-(2-Carboxyphenylamino)-1-deoxy-D-ribulose 5-phosphate (R03509, EC 5.3.1.24). Catalysed by phosphoribosylanthranilate isomerase: trpF (Thiosp_02555).
4. 1-(2-Carboxyphenylamino)-1-deoxy-D-ribulose 5-phosphate <=> Indoleglycerol phosphate. 1-(2-Carboxyphenylamino)-1-deoxy-D-ribulose 5-phosphate <=> Indoleglycerol phosphate + CO2 + H2O (R03508, EC 4.1.1.48). Catalysed by indole-3-glycerol phosphate synthase: trpC (Thiosp_03724).
5. Indoleglycerol phosphate <=> L-Tryptophan. L-Serine + Indoleglycerol phosphate <=> L-Tryptophan + D-Glyceraldehyde 3-phosphate + H2O (R02722, EC 4.2.1.20). Catalysed by tryptophan synthase alpha chain: trpA (Thiosp_02557); tryptophan synthase beta chain: trpB_1 (Thiosp_02556); tryptophan synthase beta chain: trpB_2 (Thiosp_04678).

[Reaction sequence 19]
1. L-Glutamate <=> N-Acetyl-L-glutamate. Acetyl-CoA + L-Glutamate <=> CoA + N-Acetyl-L-glutamate (R00259, EC 2.3.1.1). Catalysed by glutamate N-acetyltransferase / amino-acid N-acetyltransferase: argJ (Thiosp_04628); amino-acid N-acetyltransferase: argA (Thiosp_00201).
2. N-Acetyl-L-glutamate <=> N-Acetyl-L-glutamate 5-phosphate. ATP + N-Acetyl-L-glutamate <=> ADP + N-Acetyl-L-glutamate 5-phosphate (R02649, EC 2.7.2.8). Catalysed by acetylglutamate kinase: argB (Thiosp_00614).
3. N-Acetyl-L-glutamate 5-phosphate <=> N-Acetyl-L-glutamate 5-semialdehyde. N-Acetyl-L-glutamate 5-semialdehyde + Orthophosphate + NADP+ <=> N-Acetyl-L-glutamate 5-phosphate + NADPH + H+ (R03443, EC 1.2.1.38). Catalysed by N-acetyl-gamma-glutamyl-phosphate reductase: argC (Thiosp_01241).
4. N-Acetyl-L-glutamate 5-semialdehyde <=> N-Acetylornithine. N-Acetylornithine + 2-Oxoglutarate <=> N-Acetyl-L-glutamate 5-semialdehyde + L-Glutamate (R02283, EC 2.6.1.11). Catalysed by acetylornithine/N-succinyldiaminopimelate aminotransferase: argD.
5. N-Acetylornithine <=> L-Ornithine. N-Acetylornithine + H2O <=> Acetate + L-Ornithine (R00669, EC 3.5.1.16). Catalysed by acetylornithine deacetylase: argE (Thiosp_04399). Alternatively: N-Acetylornithine + L-Glutamate <=> L-Ornithine + N-Acetyl-L-glutamate (R02282, EC 2.3.1.35). Catalysed by glutamate N-acetyltransferase / amino-acid N-acetyltransferase: argJ.

[Reaction sequence 20 (genes listed for only part of it)]
1. Geranylgeranyl diphosphate <=> Prephytoene diphosphate. 2 Geranylgeranyl diphosphate <=> Diphosphate + Prephytoene diphosphate (R02065, EC 2.5.1.32). Catalysed by 15-cis-phytoene synthase: crtB (Thiosp_01829).
2. Prephytoene diphosphate <=> 15-cis-Phytoene. Prephytoene diphosphate <=> Diphosphate + 15-cis-Phytoene (R04218, EC 2.5.1.32). Catalysed by 15-cis-phytoene synthase: crtB.
3. 15-cis-Phytoene <=> 15,9'-dicis-Phytofluene. Reaction R09653. No gene is listed for this step.
4. 15,9'-dicis-Phytofluene <=> 9,15,9'-tricis-zeta-Carotene. Reaction R09654. No gene is listed for this step.
5. 9,15,9'-tricis-zeta-Carotene <=> 9,9'-dicis-zeta-Carotene. Reaction R09655. No gene is listed for this step.
6. 9,9'-dicis-zeta-Carotene <=> 7,9,9'-tricis-Neurosporene. Reaction R09656. No gene is listed for this step.
7. 7,9,9'-tricis-Neurosporene <=> 7,9,7',9'-tetracis-Lycopene. Reaction R09658. No gene is listed for this step.
8. 7,9,7',9'-tetracis-Lycopene <=> Lycopene. Reaction R07512. No gene is listed for this step.
9. From the product of step 2: 15-cis-Phytoene <=> all-trans-Phytofluene. 15-cis-Phytoene + Acceptor <=> all-trans-Phytofluene + Reduced acceptor (R09692, EC 1.3.99.28, 1.3.99.29, 1.3.99.31). Catalysed by phytoene desaturase: crtI (Thiosp_01830).
10. all-trans-Phytofluene <=> all-trans-zeta-Carotene. all-trans-Phytofluene + Acceptor <=> all-trans-zeta-Carotene + Reduced acceptor (R04787, EC 1.3.99.28, 1.3.99.29, 1.3.99.31). Catalysed by phytoene desaturase: crtI.
11. all-trans-zeta-Carotene <=> all-trans-Neurosporene. all-trans-zeta-Carotene + Reduced acceptor + Oxygen <=> all-trans-Neurosporene + 2 H2O + Acceptor (R04798, EC 1.3.99.26, 1.3.99.28, 1.3.99.31). Catalysed by phytoene desaturase: crtI.
12. all-trans-Neurosporene <=> Lycopene. all-trans-Neurosporene + Reduced acceptor + Oxygen <=> Lycopene + Acceptor + 2 H2O (R04800, EC 1.3.99.26, 1.3.99.31). Catalysed by phytoene desaturase: crtI.

[Reaction sequence 21]
1. UDP <=> dUDP. Reaction R02018 (nrdA, nrdB), as in step 7 of reaction sequence 13.
2. dUDP <=> dUTP. Reaction R02331 (ndk), as in step 8 of reaction sequence 13.
3. dUTP <=> dUMP. dUTP + H2O <=> dUMP + Diphosphate (R02100, EC 3.6.1.23). Catalysed by dUTP diphosphatase: dut (Thiosp_00616).
4. dUMP <=> dTMP. dUMP + 5,10-Methylenetetrahydrofolate <=> Dihydrofolate + dTMP (R02101, EC 2.1.1.45). Catalysed by thymidylate synthase: thyA (Thiosp_01397).
5. dTMP <=> dTDP. ATP + dTMP <=> ADP + dTDP (R02094, EC 2.7.4.9). Catalysed by dTMP kinase: tmk (Thiosp_03758).
6. dTDP <=> dTTP. ATP + dTDP <=> ADP + dTTP (R02093, EC 2.7.4.6). Catalysed by nucleoside-diphosphate kinase: ndk.

[Reaction sequence 22]
1. Lycopene <=> 1-Hydroxy-1,2-dihydrolycopene. Lycopene + H2O <=> 1-Hydroxy-1,2-dihydrolycopene (R07519, EC 4.2.1.131). Catalysed by carotenoid 1,2-hydratase: crtC (Thiosp_04249).
2. 1-Hydroxy-1,2-dihydrolycopene <=> 3,4-Dehydrorhodopin. 1-Hydroxy-1,2-dihydrolycopene + Acceptor <=> 3,4-Dehydrorhodopin + Reduced acceptor (R07520, EC 1.3.99.27). Catalysed by 1-hydroxycarotenoid 3,4-desaturase: crtD (Thiosp_04248).
3. 3,4-Dehydrorhodopin <=> Anhydrorhodovibrin. 3,4-Dehydrorhodopin + S-Adenosyl-L-methionine <=> Anhydrorhodovibrin + S-Adenosyl-L-homocysteine (R07521, EC 2.1.1.210). Catalysed by demethylspheroidene O-methyltransferase: crtF (Thiosp_04246).
4. Anhydrorhodovibrin <=> Rhodovibrin. Anhydrorhodovibrin + H2O <=> Rhodovibrin (R07522, EC 4.2.1.131). Catalysed by carotenoid 1,2-hydratase: crtC.
5. Rhodovibrin <=> Hydroxyspirilloxanthin (R07523, EC 1.3.99.27). Catalysed by 1-hydroxycarotenoid 3,4-desaturase: crtD.
6. Hydroxyspirilloxanthin <=> Spirilloxanthin. Hydroxyspirilloxanthin + S-Adenosyl-L-methionine <=> Spirilloxanthin + S-Adenosyl-L-homocysteine (R07524, EC 2.1.1.210). Catalysed by demethylspheroidene O-methyltransferase: crtF.

[Reaction sequence 23]
1. IMP <=> Xanthosine 5'-phosphate. IMP + NAD+ + H2O <=> Xanthosine 5'-phosphate + NADH + H+ (R01130, EC 1.1.1.205). Catalysed by IMP dehydrogenase: guaB (Thiosp_01907).
2. Xanthosine 5'-phosphate <=> GMP. ATP + Xanthosine 5'-phosphate + Ammonia <=> AMP + Diphosphate + GMP (R01230, EC 6.3.5.2). Catalysed by GMP synthase (glutamine-hydrolysing): guaA_1 (Thiosp_01906). Alternatively: ATP + Xanthosine 5'-phosphate + L-Glutamine + H2O <=> AMP + Diphosphate + GMP + L-Glutamate (R01231, EC 6.3.5.2). Catalysed by GMP synthase (glutamine-hydrolysing): guaA_1.
3. GMP <=> GDP. ATP + GMP <=> ADP + GDP (R00332, EC 2.7.4.8). Catalysed by guanylate kinase: gmk (Thiosp_00602).
4. GDP <=> GTP. ATP + GDP <=> ADP + GTP (R00330, EC 2.7.4.6). Catalysed by nucleoside-diphosphate kinase: ndk.

[Reaction sequence 24]
1. UMP <=> UDP. ATP + UMP <=> ADP + UDP (R00158, EC 2.7.4.22). Catalysed by uridylate kinase: pyrH (Thiosp_00651).
2. UDP <=> UTP. ATP + UDP <=> ADP + UTP (R00156, EC 2.7.4.6). Catalysed by nucleoside-diphosphate kinase: ndk.
3. UTP <=> CTP. ATP + UTP + Ammonia <=> ADP + Orthophosphate + CTP (R00571, EC 6.3.4.2). Catalysed by CTP synthase: pyrG (Thiosp_02305). Alternatively: ATP + UTP + L-Glutamine + H2O <=> ADP + Orthophosphate + CTP + L-Glutamate (R00573, EC 6.3.4.2). Catalysed by CTP synthase: pyrG.
4. CTP <=> CDP. ATP + CDP <=> ADP + CTP (R00570, EC 2.7.4.6). Catalysed by nucleoside-diphosphate kinase: ndk.

[Reaction sequence 25]
1. L-Aspartate <=> Iminoaspartate. L-Aspartate + Oxygen <=> Iminoaspartate + Hydrogen peroxide (R00481, EC 1.4.3.16). Catalysed by L-aspartate oxidase: nadB (Thiosp_02585).
2. Iminoaspartate <=> Quinolinate. Quinolinate + 2 H2O + Orthophosphate <=> Iminoaspartate + Glycerone phosphate (R04292, EC 2.5.1.72). Catalysed by quinolinate synthase: nadA (Thiosp_04471).
3. Quinolinate <=> Nicotinate D-ribonucleotide. Nicotinate D-ribonucleotide + Diphosphate + CO2 <=> Quinolinate + 5-Phospho-alpha-D-ribose 1-diphosphate (R03348, EC 2.4.2.19). Catalysed by nicotinate-nucleotide pyrophosphorylase (carboxylating): nadC_1 (Thiosp_02270).
4. Nicotinate D-ribonucleotide <=> Deamino-NAD+. ATP + Nicotinate D-ribonucleotide <=> Diphosphate + Deamino-NAD+ (R03005, EC 2.7.7.18). Catalysed by nicotinate-nucleotide adenylyltransferase: nadD (Thiosp_02956).
5. Deamino-NAD+ <=> NAD+. ATP + Deamino-NAD+ + L-Glutamine + H2O <=> AMP + Diphosphate + NAD+ + L-Glutamate (R00257, EC 6.3.5.1). Catalysed by NAD+ synthase (glutamine-hydrolysing): nadE (Thiosp_02419).

[Reaction sequence 26]
1. Pantothenate <=> D-4'-Phosphopantothenate. ATP + Pantothenate <=> ADP + D-4'-Phosphopantothenate (R03018, EC 2.7.1.33). Catalysed by type III pantothenate kinase: coaX (Thiosp_03897).
2. D-4'-Phosphopantothenate <=> (R)-4'-Phosphopantothenoyl-L-cysteine. CTP + D-4'-Phosphopantothenate + L-Cysteine <=> CMP + Diphosphate + (R)-4'-Phosphopantothenoyl-L-cysteine (R04231, EC 6.3.2.5). Catalysed by phosphopantothenoylcysteine decarboxylase / phosphopantothenate---cysteine ligase: coaBC (Thiosp_00617).
3. (R)-4'-Phosphopantothenoyl-L-cysteine <=> Pantetheine 4'-phosphate. (R)-4'-Phosphopantothenoyl-L-cysteine <=> Pantetheine 4'-phosphate + CO2 (R03269, EC 4.1.1.36). Catalysed by phosphopantothenoylcysteine decarboxylase / phosphopantothenate---cysteine ligase: coaBC.
4. Pantetheine 4'-phosphate <=> Dephospho-CoA. ATP + Pantetheine 4'-phosphate <=> Diphosphate + Dephospho-CoA (R03035, EC 2.7.7.3). Catalysed by pantetheine-phosphate adenylyltransferase: coaD (Thiosp_04566).
5. Dephospho-CoA <=> CoA. ATP + Dephospho-CoA <=> ADP + CoA (R00130, EC 2.7.1.24). Catalysed by dephospho-CoA kinase: coaE (Thiosp_03624).

[Reaction sequence 27]
1. Pimeloyl-[acyl-carrier protein] <=> 8-Amino-7-oxononanoate. Pimeloyl-[acyl-carrier protein] + L-Alanine <=> 8-Amino-7-oxononanoate + Acyl-carrier protein + CO2 (R10124, EC 2.3.1.47). Catalysed by 8-amino-7-oxononanoate synthase: bioF (Thiosp_01559).
2. New starting compound: Pimeloyl-CoA <=> 8-Amino-7-oxononanoate. Pimeloyl-CoA + L-Alanine <=> 8-Amino-7-oxononanoate + CoA + CO2 (R03210, EC 2.3.1.47). Catalysed by 8-amino-7-oxononanoate synthase: bioF.
3. 8-Amino-7-oxononanoate <=> 7,8-Diaminononanoate. S-Adenosyl-L-methionine + 8-Amino-7-oxononanoate <=> S-Adenosyl-4-methylthio-2-oxobutanoate + 7,8-Diaminononanoate (R03231, EC 2.6.1.62). Catalysed by adenosylmethionine---8-amino-7-oxononanoate aminotransferase: bioA (Thiosp_00669).
4. 7,8-Diaminononanoate <=> Dethiobiotin. ATP + 7,8-Diaminononanoate + CO2 <=> ADP + Orthophosphate + Dethiobiotin (R03182, EC 6.3.3.3). Catalysed by dethiobiotin synthetase: bioD1 (Thiosp_01556).
5. Dethiobiotin <=> Biotin. Dethiobiotin + Sulfur donor + 2 S-Adenosyl-L-methionine + 2 e- + 2 H+ <=> Biotin + 2 L-Methionine + 2 5'-Deoxyadenosine (R01078, EC 2.8.1.6). Catalysed by biotin synthase: bioB (Thiosp_01560).

[Reaction sequence 28]
1. GTP <=> (8S)-3',8-Cyclo-7,8-dihydroguanosine 5'-triphosphate. GTP + S-Adenosyl-L-methionine + Reduced acceptor <=> (8S)-3',8-Cyclo-7,8-dihydroguanosine 5'-triphosphate + 5'-Deoxyadenosine + L-Methionine + Acceptor (R09394, EC 4.1.99.22). Catalysed by GTP 3',8-cyclase: moaA (Thiosp_04188).
2. (8S)-3',8-Cyclo-7,8-dihydroguanosine 5'-triphosphate <=> Precursor Z. (8S)-3',8-Cyclo-7,8-dihydroguanosine 5'-triphosphate + H2O <=> Precursor Z + Diphosphate (R11372, EC 4.6.1.17). Catalysed by cyclic pyranopterin monophosphate synthase: moaC1 (Thiosp_04388).
3. Precursor Z <=> Molybdopterin. Precursor Z + 2 Thiocarboxy-[sulfur-carrier protein] <=> Molybdopterin + 2 Sulfur-carrier protein (R09395, EC 2.8.1.12). Catalysed by molybdopterin synthase catalytic subunit: moaE (Thiosp_03094).
4. Molybdopterin <=> Adenylated molybdopterin. ATP + Molybdopterin <=> Diphosphate + Adenylated molybdopterin (R09726, EC 2.7.7.75). Catalysed by molybdopterin adenylyltransferase: moaB (Thiosp_02806).
5. Adenylated molybdopterin <=> Molybdoenzyme molybdenum cofactor. Adenylated molybdopterin + Molybdate <=> Molybdoenzyme molybdenum cofactor + AMP + H2O (R09735, EC 2.10.1.1). Catalysed by molybdopterin molybdotransferase: moeA (Thiosp_02807).

[Reaction sequence 29]
1. UDP-N-acetyl-alpha-D-glucosamine <=> UDP-N-acetyl-2-amino-2-deoxy-D-glucuronate. UDP-N-acetyl-alpha-D-glucosamine + 2 NAD+ + H2O <=> UDP-N-acetyl-2-amino-2-deoxy-D-glucuronate + 2 NADH + 2 H+ (R00421, EC 1.1.1.136). Catalysed by UDP-N-acetyl-D-glucosamine/UDP-N-acetyl-D-galactosamine dehydrogenase: wbpA (Thiosp_04224).
2. UDP-N-acetyl-2-amino-2-deoxy-D-glucuronate <=> UDP-2-acetamido-2-deoxy-alpha-D-ribo-hex-3-uluronate. UDP-N-acetyl-2-amino-2-deoxy-D-glucuronate + NAD+ <=> UDP-2-acetamido-2-deoxy-alpha-D-ribo-hex-3-uluronate + NADH + H+ (R10140, EC 1.1.1.335). Catalysed by UDP-N-acetyl-2-amino-2-deoxyglucuronate dehydrogenase: wbpB_1 (Thiosp_00142), wbpB_2 (Thiosp_04203).

This pathway is Metabolic pathways - Thiorhodovibrio litoralis.
KEGG pathway tlr01100
